AGORA 1.03 Lysinibacillus fusiformis ZB2: Urea cycle
Organism: Lysinibacillus fusiformis ZB2
7 reactions and 9 genes.

- Acetyl-CoA + L-glutamate(1-) -> N-acetyl-L-glutamate(2-) + CoA + H+ in the cytosol. N-acetylglutamate synthase (EC 2.3.1.1), encoded by 1231627.3.peg.2190.
- N(2)-acetyl-L-ornithine + H2O <-> acetate + Ornithine in the cytosol. Acetylornithine deacetylase, reversible, encoded by ((g.25748.CDS.4441 or g.25748.CDS.2131)) or ((g.25748.CDS.454)).
- Carbamoyl phosphate + Ornithine <-> L-citrulline + H+ + phosphate in the cytosol. ornithine carbamoyltransferase (EC 2.1.3.3), encoded by g.25748.CDS.3797.
- H+ + Ornithine -> CO2 + Putrescine in the cytosol. Ornithine Decarboxylase (EC 4.1.1.17), encoded by g.25748.CDS.1709.
- 2-acetamido-5-oxopentanoate + NADP+ + phosphate <-> N-acetyl-L-gamma-glutamyl phosphate(3-) + H+ + NADPH in the cytosol. N-acetyl-g-glutamyl-phosphate reductase (EC 1.2.1.38), encoded by 1231627.3.peg.2191.
- L-argininium(1+) + H2O -> Ornithine + Urea in the cytosol. Arginase (EC 3.5.3.1), encoded by g.25748.CDS.1305 or g.25748.CDS.631.
- L-Glutamate 5-semialdehyde -> 1-Pyrroline-5-carboxylate + H2O + H+ in the cytosol. L-Glutamate 5-Semialdehyde Dehydratase (Spontaneous), encoded by unknown gene.

Genes: 1231627.3.peg.2190, g.25748.CDS.4441, g.25748.CDS.2131, g.25748.CDS.454, 1231627.3.peg.2191, g.25748.CDS.1305, g.25748.CDS.631, g.25748.CDS.3797, g.25748.CDS.1709